A KEGG organism pathway
Organism: Streptococcus agalactiae SA20 (Prokaryotes > Bacteria > Bacilli > Streptococcus)
The steps and any description are KEGG's general ones. This genome's genes are matched to them by orthology.

Reactions:
beta-D-Glucuronoside => D-Glucuronate. H2O + beta-D-Glucuronoside <=> D-Glucuronate + Alcohol (R01478, EC 3.2.1.31). Catalysed by beta-glucuronidase: SaSA20_0579.
D-Glucose 1-phosphate => UDP-glucose. UTP + D-Glucose 1-phosphate <=> Diphosphate + UDP-glucose (R00289, EC 2.7.7.9). Catalysed by UTP--glucose-1-phosphate uridylyltransferase: galU (SaSA20_0372).
3-Dehydro-L-gulonate 6-phosphate => L-Xylulose 5-phosphate. 3-Dehydro-L-gulonate 6-phosphate + H+ <=> L-Xylulose 5-phosphate + CO2 (R07125, EC 4.1.1.85). Catalysed by 3-dehydro-L-gulonate-6-phosphate decarboxylase: ulaD (SaSA20_1520).
L-Xylulose 1-phosphate <=> Glycerone phosphate + Glycolaldehyde (R01785, EC 4.1.2.19). Catalysed by rhamnulose-1-phosphate aldolase: rhaD (SaSA20_0407).
D-Ribulose 5-phosphate <=> D-Xylulose 5-phosphate (R01529, EC 5.1.3.1). Catalysed by ribulose-phosphate 3-epimerase: rpe (SaSA20_1483).
L-Ribulose 5-phosphate <=> L-Xylulose 5-phosphate (R03244, EC 5.1.3.22). Catalysed by L-ribulose-5-phosphate 3-epimerase: SaSA20_1519.
L-Ribulose 5-phosphate <=> D-Xylulose 5-phosphate (R05850, EC 5.1.3.4). Catalysed by L-ribulose-5-phosphate 4-epimerase: sgaE (SaSA20_1518).

Name of this pathway: Pentose and glucuronate interconversions - Streptococcus agalactiae SA20
KEGG pathway sags00040
Class: Metabolism > Carbohydrate metabolism
